One subsystem of bin41.mdl (vicru93/Community-scale-metabolic-modelling-in-AD), a genome-scale metabolic model of an organism or community that the file does not name: 9 reactions and 16 genes.
The model file names no subsystems; reactions are grouped by the subsystem or pathway that their identifiers have in BiGG, VMH, KEGG or MetaCyc, so a group may be only a fragment of its pathway.

1. L-arogenate:NADP+ oxidoreductase, EC 1.3.1.78, 1.3.1.79
   NADP + Pretyrosine → NADPH + CO2 + L-Tyrosine  (cytosol)
   Genes: bin41_SPAdes_re-assembly_contigs.fa_assembly.RAST.CDS.1883 and bin41_SPAdes_re-assembly_contigs.fa_assembly.RAST.CDS.1883_mRNA

2. Phosphoenolpyruvate:3-phosphoshikimate 5-O-(1-carboxyvinyl)-transferase, EC 2.5.1.19
   Phosphoenolpyruvate + 3-phosphoshikimate ⇌ Phosphate + 5-O--1-Carboxyvinyl-3-phosphoshikimate  (cytosol)
   Genes: bin41_SPAdes_re-assembly_contigs.fa_assembly.RAST.CDS.1050_mRNA and bin41_SPAdes_re-assembly_contigs.fa_assembly.RAST.CDS.1050 and bin41_SPAdes_re-assembly_contigs.fa_assembly.RAST.CDS.1884_mRNA and bin41_SPAdes_re-assembly_contigs.fa_assembly.RAST.CDS.1884

3. 5-O-(1-Carboxyvinyl)-3-phosphoshikimate phosphate-lyase (chorismate-forming), EC 4.2.3.5
   5-O--1-Carboxyvinyl-3-phosphoshikimate → Phosphate + Chorismate  (cytosol)
   Genes: bin41_SPAdes_re-assembly_contigs.fa_assembly.RAST.CDS.1885 and bin41_SPAdes_re-assembly_contigs.fa_assembly.RAST.CDS.1049_mRNA and bin41_SPAdes_re-assembly_contigs.fa_assembly.RAST.CDS.1885_mRNA and bin41_SPAdes_re-assembly_contigs.fa_assembly.RAST.CDS.1049

4. Chorismate pyruvatemutase, EC 5.4.99.5
   Chorismate → Prephenate  (cytosol)
   Genes: bin41_SPAdes_re-assembly_contigs.fa_assembly.RAST.CDS.1886 or (bin41_SPAdes_re-assembly_contigs.fa_assembly.RAST.CDS.1886 and bin41_SPAdes_re-assembly_contigs.fa_assembly.RAST.CDS.169)

5. Prephenate:NAD+ oxidoreductase(decarboxylating), EC 1.3.1.12
   NAD + Prephenate → NADH + CO2 + p-hydroxyphenylpyruvate  (cytosol)
   Genes: bin41_SPAdes_re-assembly_contigs.fa_assembly.RAST.CDS.1050_mRNA and bin41_SPAdes_re-assembly_contigs.fa_assembly.RAST.CDS.1050 and bin41_SPAdes_re-assembly_contigs.fa_assembly.RAST.CDS.1884_mRNA and bin41_SPAdes_re-assembly_contigs.fa_assembly.RAST.CDS.1884

6. prephenate hydro-lyase (decarboxylating; phenylpyruvate-forming), EC 4.2.1.51, 4.2.1.91
   H+ + Prephenate → H2O + CO2 + Phenylpyruvate  (cytosol)
   Genes: bin41_SPAdes_re-assembly_contigs.fa_assembly.RAST.CDS.1886 or (bin41_SPAdes_re-assembly_contigs.fa_assembly.RAST.CDS.1886 and bin41_SPAdes_re-assembly_contigs.fa_assembly.RAST.CDS.169)

7. Phosphoenolpyruvate:D-erythrose-4-phosphate C-(1-carboxyvinyl)transferase (phosphate hydrolysing, 2-carboxy-2-oxoethyl-forming), EC 4.1.2.15, 2.5.1.54
   H2O + Phosphoenolpyruvate + D-Erythrose4-phosphate → Phosphate + DAHP  (cytosol)
   Genes: bin41_SPAdes_re-assembly_contigs.fa_assembly.RAST.CDS.1882 and bin41_SPAdes_re-assembly_contigs.fa_assembly.RAST.CDS.169 and bin41_SPAdes_re-assembly_contigs.fa_assembly.RAST.CDS.1882_mRNA

8. 2-Dehydro-3-deoxy-D-arabino-heptonate 7-phosphate phosphate-lyase (cyclyzing), EC 4.2.3.4
   DAHP → Phosphate + 5-Dehydroquinate  (cytosol)
   Genes: bin41_SPAdes_re-assembly_contigs.fa_assembly.RAST.CDS.170 and bin41_SPAdes_re-assembly_contigs.fa_assembly.RAST.CDS.170_mRNA

9. L-arogenate:NAD+ oxidoreductase, EC 1.3.1.43, 1.3.1.79
   NAD + Pretyrosine → NADH + CO2 + L-Tyrosine  (cytosol)
   Genes: bin41_SPAdes_re-assembly_contigs.fa_assembly.RAST.CDS.1883 and bin41_SPAdes_re-assembly_contigs.fa_assembly.RAST.CDS.1883_mRNA

Subsystem: Phenylalanine, tyrosine and tryptophan biosynthesis